One subsystem of 370_genome (pavan-kumar-s/community_modelling), a genome-scale metabolic model of an organism or community that the file does not name: 35 reactions and 4 genes.

1. 2,5-dioxopentanoate:NADP+ 5-oxidoreductase, EC 1.2.1.3, 1.1.1.70
   H2O + NADP + 2,5-Dioxopentanoate <-> 2 H+ + 2-Oxoglutarate + NADPH  (cytosol)
   Genes: NODE_2_449791_447245
   KEGG R00264; MetaNetX MNXR106443

2. 2-phospho-D-glycerate hydro-lyase (phosphoenolpyruvate-forming), EC 4.2.1.11
   2-Phospho-D-glycerate <-> H2O + Phosphoenolpyruvate  (cytosol)
   Genes: NODE_1_317238_318521
   KEGG R00658; MetaNetX MNXR97932

3. ATP:pyruvate 2-O-phosphotransferase, EC 2.7.1.40
   H+ + ADP + Phosphoenolpyruvate -> Pyruvate + ATP  (cytosol)
   Genes: NODE_1_354799_356229
   KEGG R00200; MetaNetX MNXR103371

4. GTP:pyruvate 2-O-phosphotransferase, EC 2.7.1.40
   H+ + Phosphoenolpyruvate + GDP -> Pyruvate + GTP  (cytosol)
   Genes: NODE_1_354799_356229
   KEGG R00430; MetaNetX MNXR100460

5. CTP:pyruvate 2-O-phosphotransferase, EC 2.7.1.40
   H+ + Phosphoenolpyruvate + CDP -> Pyruvate + CTP  (cytosol)
   Genes: NODE_1_354799_356229
   KEGG R00572; MetaNetX MNXR103373

6. UTP:pyruvate 2-O-phosphotransferase, EC 2.7.1.40
   H+ + UDP + Phosphoenolpyruvate -> Pyruvate + UTP  (cytosol)
   Genes: NODE_1_354799_356229
   KEGG R00659; MetaNetX MNXR103372

7. ITP:pyruvate 2-O-phosphotransferase, EC 2.7.1.40
   H+ + Phosphoenolpyruvate + IDP -> Pyruvate + ITP  (cytosol)
   Genes: NODE_1_354799_356229
   KEGG R00724; MetaNetX MNXR103374

8. dATP:pyruvate 2-O-phosphotransferase, EC 2.7.1.40
   H+ + Phosphoenolpyruvate + dADP -> Pyruvate + dATP  (cytosol)
   Genes: NODE_1_354799_356229
   KEGG R01138; MetaNetX MNXR97145

9. dGTP:pyruvate 2-O-phosphotransferase, EC 2.7.1.40
   H+ + Phosphoenolpyruvate + dGDP -> Pyruvate + dGTP  (cytosol)
   Genes: NODE_1_354799_356229
   KEGG R01858; MetaNetX MNXR95613

10. NTP:pyruvate O2-phosphotransferase, EC 2.7.1.40
   H+ + Phosphoenolpyruvate + NDP -> Pyruvate + NTP  (cytosol)
   Genes: NODE_1_354799_356229
   KEGG R02320; MetaNetX MNXR107441

11. Acetaldehyde:NAD+ oxidoreductase, EC 1.2.1.3, 1.1.1.70
   H2O + NAD + Acetaldehyde -> 2 H+ + NADH + Acetate  (cytosol)
   Genes: NODE_2_449791_447245
   KEGG R00710; MetaNetX MNXR95749

12. 3-aminopropanal:NAD+ oxidoreductase, EC 1.2.1.3, 1.1.1.70
   2 H+ + NADH + beta-Alanine <-> H2O + NAD + 3-Aminopropanal  (cytosol)
   Genes: NODE_2_449791_447245
   KEGG R00904; MetaNetX MNXR95748

13. 2-Phospho-D-glycerate 2,3-phosphomutase, EC 5.4.2.11, 3.1.3.13
   2-Phospho-D-glycerate <-> 3-Phosphoglycerate  (cytosol)
   Genes: NODE_2_368801_368109
   KEGG R01518; MetaNetX MNXR102547

14. D-Glyceraldehyde:NAD+ oxidoreductase, EC 1.2.1.3, 1.1.1.70
   H2O + NAD + D-Glyceraldehyde -> 2 H+ + NADH + Glycerate  (cytosol)
   Genes: NODE_2_449791_447245
   KEGG R01752; MetaNetX MNXR100310

15. 4-Aminobutyraldehyde:NAD+ oxidoreductase, EC 1.2.1.3, 1.1.1.70
   H2O + NADP + 4-Aminobutanal -> 2 H+ + NADPH + GABA  (cytosol)
   Genes: NODE_2_449791_447245
   KEGG R01986; MetaNetX MNXR94991

16. 4-aminobutanal:NAD+ 1-oxidoreductase, EC 1.2.1.3, 1.1.1.70
   H2O + NAD + 4-Aminobutanal -> 2 H+ + NADH + GABA  (cytosol)
   Genes: NODE_2_449791_447245
   KEGG R02549; MetaNetX MNXR95191

17. Indole-3-acetaldehyde:NAD+ oxidoreductase, EC 1.2.1.3, 1.1.1.70
   H2O + NAD + Indoleacetaldehyde <-> 2 H+ + NADH + Indoleacetate  (cytosol)
   Genes: NODE_2_449791_447245
   KEGG R02678; MetaNetX MNXR95744

18. 2-Propyn-1-al:NAD+ oxidoreductase, EC 1.2.1.3, 1.1.1.70
   H2O + NAD + 2-Propyn-1-al <-> 2 H+ + NADH + Propynoate  (cytosol)
   Genes: NODE_2_449791_447245
   KEGG R02940; MetaNetX MNXR107839

19. D-Glucuronolactone:NAD+ oxidoreductase, EC 1.2.1.3, 1.1.1.70
   2 H2O + NAD + Glucurone -> 3 H+ + NADH + D-Glucarate  (cytosol)
   Genes: NODE_2_449791_447245
   KEGG R02957; MetaNetX MNXR95753

20. 4-Trimethylammoniobutanal:NAD+ 1-oxidoreductase, EC 1.2.1.3, 1.1.1.70
   H2O + NAD + 4-Trimethylammoniobutanal <-> 2 H+ + NADH + gamma-butyrobetaine  (cytosol)
   Genes: NODE_2_449791_447245
   KEGG R03283; MetaNetX MNXR108074

21. 3,4-Dihydroxyphenylacetaldehyde:NAD+ oxidoreductase, EC 1.2.1.3, 1.1.1.70
   H2O + NAD + Protocatechuatealdehyde <-> 2 H+ + NADH + Homoprotocatechuate  (cytosol)
   Genes: NODE_2_449791_447245
   KEGG R03300; MetaNetX MNXR94831

22. (S)-Methylmalonate semialdehyde:NAD+ oxidoreductase, EC 1.2.1.3, 1.1.1.70
   H2O + NAD + 3-Oxo-2-methylpropanoate <-> 2 H+ + NADH + Methylmalonate  (cytosol)
   Genes: NODE_2_449791_447245

23. Imidazole acetaldehyde:NAD+ oxidoreductase, EC 1.2.1.3, 1.1.1.70
   H2O + NAD + Imidazole acetaldehyde <-> 2 H+ + NADH + 4-Imidazoleacetate  (cytosol)
   Genes: NODE_2_449791_447245
   KEGG R04065; MetaNetX MNXR95745

24. 3-Phospho-D-erythronate hydro-lyase, EC 4.2.1.11
   3-Phospho-D-erythronate <-> H2O + Phosphoenol-4-deoxy-3-tetrulosonate  (cytosol)
   Genes: NODE_1_317238_318521
   KEGG R04206; MetaNetX MNXR108733

25. 3alpha,7alpha-Dihydroxy-5beta-cholestan-26-al:NAD+ oxidoreductase, EC 1.2.1.3, 1.1.1.70
   H2O + NAD + 3alpha,7alpha-Dihydroxy-5beta-cholestan-26-al <-> 2 H+ + NADH + 3alpha,7alpha-Dihydroxy-5beta-cholestanate  (cytosol)
   Genes: NODE_2_449791_447245
   KEGG R04506; MetaNetX MNXR108934

26. 3,4-Dihydroxymandelaldehyde:NAD+ oxidoreductase, EC 1.2.1.3, 1.1.1.70
   H2O + NAD + 3,4-Dihydroxymandelaldehyde <-> 2 H+ + NADH + Dihydroxymandelic acid  (cytosol)
   Genes: NODE_2_449791_447245
   KEGG R04882; MetaNetX MNXR109188

27. 3-Methoxy-4-hydroxyphenylglycolaldehyde:NAD+ oxidoreductase, EC 1.2.1.3, 1.1.1.70
   H2O + NAD + 3-Methoxy-4-hydroxyphenylglycolaldehyde <-> 2 H+ + NADH + Vanillylmandelic acid  (cytosol)
   Genes: NODE_2_449791_447245
   KEGG R04891; MetaNetX MNXR109196

28. 5-Hydroxyindoleacetaldehyde:NAD+ oxidoreductase, EC 1.2.1.3, 1.1.1.70
   H2O + NAD + 5-Hydroxyindoleacetaldehyde <-> 2 H+ + NADH + 5-Hydroxyindoleacetate  (cytosol)
   Genes: NODE_2_449791_447245
   KEGG R04903; MetaNetX MNXR109205

29. N4-Acetylaminobutanal:NAD+ oxidoreductase, EC 1.2.1.3, 1.1.1.70
   H2O + NAD + N4-Acetylaminobutanal <-> 2 H+ + NADH + 4-Acetamidobutanoate  (cytosol)
   Genes: NODE_2_449791_447245
   KEGG R05050; MetaNetX MNXR101805

30. Chloroacetaldehyde:NAD+ oxidoreductase, EC 1.2.1.3, 1.1.1.70
   H2O + NAD + 2-Chloroethanal <-> 2 H+ + NADH + Chloroacetic acid  (cytosol)
   Genes: NODE_2_449791_447245
   KEGG R05286; MetaNetX MNXR109457

31. Aldehyde:NAD+ oxidoreductase, EC 1.2.1.3, 1.1.1.70
   H2O + NAD + Perillaldehyde <-> 2 H+ + NADH + Perillic acid  (cytosol)
   Genes: NODE_2_449791_447245
   KEGG R06366; MetaNetX MNXR110183

32. 1-octanal dehydrogenase (NAD+), EC 1.2.1.3, 1.1.1.70
   H2O + NAD + octanal <-> 2 H+ + NADH + octanoate  (cytosol)
   Genes: NODE_2_449791_447245
   MetaNetX MNXR95760

33. fatty aldehyde dehydrogenase, EC 1.2.1.3, 1.1.1.70
   H2O + NAD + 1-Octanal <-> 2 H+ + NADH + octanoate  (cytosol)
   Genes: NODE_2_449791_447245

34. 3-Butyn-1-al:NAD+ oxidoreductase, EC 1.2.1.3, 1.1.1.70
   H2O + NAD + 3-Butyn-1-al <-> 2 H+ + NADH + 3-Butynoate  (cytosol)
   Genes: NODE_2_449791_447245

35. ALDEHYDE DEHYDROGENASE, EC 1.2.1.3, 1.1.1.70
   H2O + NAD + 2-Oxopropanal -> Pyruvate + 2 H+ + NADH  (cytosol)
   Genes: NODE_2_449791_447245

Genes: NODE_1_354799_356229, NODE_2_449791_447245, NODE_1_317238_318521, NODE_2_368801_368109

Subsystem: Entner-Doudoroff pathway III (semi-phosphorylative)